# Fatty acid metabolism - Lutra lutra (Eurasian river otter) (part 1 of 2)
KEGG pathway llv01212
Organism: Lutra lutra (Eurasian river otter) (Eukaryotes > Animals > Mammals > Carnivora)
Projected from a reference pathway through KEGG orthologs, so not all of it need apply to this organism.
Class: Pathway map

Fatty acid biosynthesis, elongation (module M00083, complete in this genome)
Step 1: Acetyl-[acyl-carrier protein] + Malonyl-[acyl-carrier protein] => Acetoacetyl-[acp]. Acetyl-[acyl-carrier protein] + Malonyl-[acyl-carrier protein] <=> Acetoacetyl-[acp] + CO2 + Acyl-carrier protein (R04355, EC 2.3.1.179, 2.3.1.85). Catalysed by fatty acid synthase, animal type: FASN (125087726); 3-oxoacyl-[acyl-carrier-protein] synthase II: OXSM (125105198).
Step 2: Acetoacetyl-[acp] => (3R)-3-Hydroxybutanoyl-[acyl-carrier protein]. (3R)-3-Hydroxybutanoyl-[acyl-carrier protein] + NADP+ <=> Acetoacetyl-[acp] + NADPH + H+ (R04533, EC 2.3.1.85, 1.1.1.-). Catalysed by fatty acid synthase, animal type: FASN; carbonyl reductase 4 / 3-oxoacyl-[acyl-carrier protein] reductase beta subunit: CBR4 (125093057).
Step 3: (3R)-3-Hydroxybutanoyl-[acyl-carrier protein] => But-2-enoyl-[acyl-carrier protein]. (3R)-3-Hydroxybutanoyl-[acyl-carrier protein] <=> But-2-enoyl-[acyl-carrier protein] + H2O (R04428, EC 2.3.1.85, 4.2.1.-). Catalysed by fatty acid synthase, animal type: FASN; 3-hydroxyacyl-thioester dehydratase, animal type: HTD2 (125078389).
Step 4: But-2-enoyl-[acyl-carrier protein] => Butyryl-[acp]. Butyryl-[acp] + NADP+ <=> But-2-enoyl-[acyl-carrier protein] + NADPH + H+ (R04430, EC 2.3.1.85, 1.3.1.-). Catalysed by fatty acid synthase, animal type: FASN; mitochondrial enoyl-[acyl-carrier protein] reductase / trans-2-enoyl-CoA reductase: MECR (125099290).
Step 5: Butyryl-[acp] + Malonyl-[acyl-carrier protein] => 3-Oxohexanoyl-[acp]. Butyryl-[acp] + Malonyl-[acyl-carrier protein] <=> 3-Oxohexanoyl-[acp] + CO2 + Acyl-carrier protein (R04952, EC 2.3.1.179, 2.3.1.85). Catalysed by fatty acid synthase, animal type: FASN; 3-oxoacyl-[acyl-carrier-protein] synthase II: OXSM.
Step 6: 3-Oxohexanoyl-[acp] => (3R)-3-Hydroxyhexanoyl-[acyl-carrier protein]. (3R)-3-Hydroxyhexanoyl-[acyl-carrier protein] + NADP+ <=> 3-Oxohexanoyl-[acp] + NADPH + H+ (R04953, EC 2.3.1.85, 1.1.1.-). Catalysed by fatty acid synthase, animal type: FASN; carbonyl reductase 4 / 3-oxoacyl-[acyl-carrier protein] reductase beta subunit: CBR4.
Step 7: (3R)-3-Hydroxyhexanoyl-[acyl-carrier protein] => trans-Hex-2-enoyl-[acp]. (3R)-3-Hydroxyhexanoyl-[acyl-carrier protein] <=> trans-Hex-2-enoyl-[acp] + H2O (R04954, EC 2.3.1.85, 4.2.1.-). Catalysed by fatty acid synthase, animal type: FASN; 3-hydroxyacyl-thioester dehydratase, animal type: HTD2.
Step 8: trans-Hex-2-enoyl-[acp] => Hexanoyl-[acp]. Hexanoyl-[acp] + NADP+ <=> trans-Hex-2-enoyl-[acp] + NADPH + H+ (R04956, EC 2.3.1.85, 1.3.1.-). Catalysed by fatty acid synthase, animal type: FASN; mitochondrial enoyl-[acyl-carrier protein] reductase / trans-2-enoyl-CoA reductase: MECR.
Step 9: Hexanoyl-[acp] + Malonyl-[acyl-carrier protein] => 3-Oxooctanoyl-[acp]. Hexanoyl-[acp] + Malonyl-[acyl-carrier protein] <=> 3-Oxooctanoyl-[acp] + CO2 + Acyl-carrier protein (R04957, EC 2.3.1.179, 2.3.1.85). Catalysed by fatty acid synthase, animal type: FASN; 3-oxoacyl-[acyl-carrier-protein] synthase II: OXSM.
Step 10: 3-Oxooctanoyl-[acp] => (3R)-3-Hydroxyoctanoyl-[acyl-carrier protein]. (3R)-3-Hydroxyoctanoyl-[acyl-carrier protein] + NADP+ <=> 3-Oxooctanoyl-[acp] + NADPH + H+ (R04536, EC 2.3.1.85, 1.1.1.-). Catalysed by fatty acid synthase, animal type: FASN; carbonyl reductase 4 / 3-oxoacyl-[acyl-carrier protein] reductase beta subunit: CBR4.
Step 11: (3R)-3-Hydroxyoctanoyl-[acyl-carrier protein] => trans-Oct-2-enoyl-[acp]. (3R)-3-Hydroxyoctanoyl-[acyl-carrier protein] <=> trans-Oct-2-enoyl-[acp] + H2O (R04537, EC 2.3.1.85, 4.2.1.-). Catalysed by fatty acid synthase, animal type: FASN; 3-hydroxyacyl-thioester dehydratase, animal type: HTD2.
Step 12: trans-Oct-2-enoyl-[acp] => Octanoyl-[acp]. Octanoyl-[acp] + NADP+ <=> trans-Oct-2-enoyl-[acp] + NADPH + H+ (R04959, EC 2.3.1.85, 1.3.1.-). Catalysed by fatty acid synthase, animal type: FASN; mitochondrial enoyl-[acyl-carrier protein] reductase / trans-2-enoyl-CoA reductase: MECR.
Step 13: Octanoyl-[acp] + Malonyl-[acyl-carrier protein] => 3-Oxodecanoyl-[acp]. Octanoyl-[acp] + Malonyl-[acyl-carrier protein] <=> 3-Oxodecanoyl-[acp] + CO2 + Acyl-carrier protein (R04960, EC 2.3.1.179, 2.3.1.85). Catalysed by fatty acid synthase, animal type: FASN; 3-oxoacyl-[acyl-carrier-protein] synthase II: OXSM.
Step 14: 3-Oxodecanoyl-[acp] => (3R)-3-Hydroxydecanoyl-[acyl-carrier protein]. (3R)-3-Hydroxydecanoyl-[acyl-carrier protein] + NADP+ <=> 3-Oxodecanoyl-[acp] + NADPH (R04534, EC 2.3.1.85, 1.1.1.-). Catalysed by fatty acid synthase, animal type: FASN; carbonyl reductase 4 / 3-oxoacyl-[acyl-carrier protein] reductase beta subunit: CBR4.
Step 15: (3R)-3-Hydroxydecanoyl-[acyl-carrier protein] => trans-Dec-2-enoyl-[acp]. (3R)-3-Hydroxydecanoyl-[acyl-carrier protein] <=> trans-Dec-2-enoyl-[acp] + H2O (R04535, EC 2.3.1.85, 4.2.1.-). Catalysed by fatty acid synthase, animal type: FASN; 3-hydroxyacyl-thioester dehydratase, animal type: HTD2.
Step 16: trans-Dec-2-enoyl-[acp] => Decanoyl-[acp]. Decanoyl-[acp] + NADP+ <=> trans-Dec-2-enoyl-[acp] + NADPH + H+ (R04962, EC 2.3.1.85, 1.3.1.-). Catalysed by fatty acid synthase, animal type: FASN; mitochondrial enoyl-[acyl-carrier protein] reductase / trans-2-enoyl-CoA reductase: MECR.
Step 17: Decanoyl-[acp] + Malonyl-[acyl-carrier protein] => 3-Oxododecanoyl-[acp]. Decanoyl-[acp] + Malonyl-[acyl-carrier protein] <=> 3-Oxododecanoyl-[acp] + CO2 + Acyl-carrier protein (R04963, EC 2.3.1.179, 2.3.1.85). Catalysed by fatty acid synthase, animal type: FASN; 3-oxoacyl-[acyl-carrier-protein] synthase II: OXSM.
Step 18: 3-Oxododecanoyl-[acp] => (3R)-3-Hydroxydodecanoyl-[acyl-carrier protein]. (3R)-3-Hydroxydodecanoyl-[acyl-carrier protein] + NADP+ <=> 3-Oxododecanoyl-[acp] + NADPH + H+ (R04964, EC 2.3.1.85, 1.1.1.-). Catalysed by fatty acid synthase, animal type: FASN; carbonyl reductase 4 / 3-oxoacyl-[acyl-carrier protein] reductase beta subunit: CBR4.
Step 19: (3R)-3-Hydroxydodecanoyl-[acyl-carrier protein] => trans-Dodec-2-enoyl-[acp]. (3R)-3-Hydroxydodecanoyl-[acyl-carrier protein] <=> trans-Dodec-2-enoyl-[acp] + H2O (R04965, EC 2.3.1.85, 4.2.1.-). Catalysed by fatty acid synthase, animal type: FASN; 3-hydroxyacyl-thioester dehydratase, animal type: HTD2.
Step 20: trans-Dodec-2-enoyl-[acp] => Dodecanoyl-[acyl-carrier protein]. Dodecanoyl-[acyl-carrier protein] + NADP+ <=> trans-Dodec-2-enoyl-[acp] + NADPH + H+ (R04725, EC 2.3.1.85, 1.3.1.-). Catalysed by fatty acid synthase, animal type: FASN; mitochondrial enoyl-[acyl-carrier protein] reductase / trans-2-enoyl-CoA reductase: MECR.
Step 21: Dodecanoyl-[acyl-carrier protein] + Malonyl-[acyl-carrier protein] => 3-Oxotetradecanoyl-[acp]. Dodecanoyl-[acyl-carrier protein] + Malonyl-[acyl-carrier protein] <=> 3-Oxotetradecanoyl-[acp] + CO2 + Acyl-carrier protein (R04726, EC 2.3.1.179, 2.3.1.85). Catalysed by fatty acid synthase, animal type: FASN; 3-oxoacyl-[acyl-carrier-protein] synthase II: OXSM.
Step 22: 3-Oxotetradecanoyl-[acp] => (3R)-3-Hydroxytetradecanoyl-[acyl-carrier protein]. (3R)-3-Hydroxytetradecanoyl-[acyl-carrier protein] + NADP+ <=> 3-Oxotetradecanoyl-[acp] + NADPH + H+ (R04566, EC 2.3.1.85, 1.1.1.-). Catalysed by fatty acid synthase, animal type: FASN; carbonyl reductase 4 / 3-oxoacyl-[acyl-carrier protein] reductase beta subunit: CBR4.
Step 23: (3R)-3-Hydroxytetradecanoyl-[acyl-carrier protein] => trans-Tetradec-2-enoyl-[acp]. (3R)-3-Hydroxytetradecanoyl-[acyl-carrier protein] <=> trans-Tetradec-2-enoyl-[acp] + H2O (R04568, EC 2.3.1.85, 4.2.1.-). Catalysed by fatty acid synthase, animal type: FASN; 3-hydroxyacyl-thioester dehydratase, animal type: HTD2.
Step 24: trans-Tetradec-2-enoyl-[acp] => Tetradecanoyl-[acp]. Tetradecanoyl-[acp] + NADP+ <=> trans-Tetradec-2-enoyl-[acp] + NADPH + H+ (R04967, EC 2.3.1.85, 1.3.1.-). Catalysed by fatty acid synthase, animal type: FASN; mitochondrial enoyl-[acyl-carrier protein] reductase / trans-2-enoyl-CoA reductase: MECR.
Step 25: Tetradecanoyl-[acp] + Malonyl-[acyl-carrier protein] => 3-Oxohexadecanoyl-[acp]. Tetradecanoyl-[acp] + Malonyl-[acyl-carrier protein] <=> 3-Oxohexadecanoyl-[acp] + CO2 + Acyl-carrier protein (R04968, EC 2.3.1.179, 2.3.1.85). Catalysed by fatty acid synthase, animal type: FASN; 3-oxoacyl-[acyl-carrier-protein] synthase II: OXSM.
Step 26: 3-Oxohexadecanoyl-[acp] => (3R)-3-Hydroxypalmitoyl-[acyl-carrier protein]. (3R)-3-Hydroxypalmitoyl-[acyl-carrier protein] + NADP+ <=> 3-Oxohexadecanoyl-[acp] + NADPH + H+ (R04543, EC 2.3.1.85, 1.1.1.-). Catalysed by fatty acid synthase, animal type: FASN; carbonyl reductase 4 / 3-oxoacyl-[acyl-carrier protein] reductase beta subunit: CBR4.
Step 27: (3R)-3-Hydroxypalmitoyl-[acyl-carrier protein] => trans-Hexadec-2-enoyl-[acp]. (3R)-3-Hydroxypalmitoyl-[acyl-carrier protein] <=> trans-Hexadec-2-enoyl-[acp] + H2O (R04544, EC 2.3.1.85, 4.2.1.-). Catalysed by fatty acid synthase, animal type: FASN; 3-hydroxyacyl-thioester dehydratase, animal type: HTD2.
Step 28: trans-Hexadec-2-enoyl-[acp] => Hexadecanoyl-[acp]. Hexadecanoyl-[acp] + NADP+ <=> trans-Hexadec-2-enoyl-[acp] + NADPH + H+ (R04970, EC 2.3.1.85, 1.3.1.-). Catalysed by fatty acid synthase, animal type: FASN; mitochondrial enoyl-[acyl-carrier protein] reductase / trans-2-enoyl-CoA reductase: MECR.

beta-Oxidation (module M00087, complete in this genome)
Step 1: Palmitoyl-CoA => trans-Hexadec-2-enoyl-CoA. Palmitoyl-CoA + FAD <=> trans-Hexadec-2-enoyl-CoA + FADH2 (R01279, EC 1.3.3.6, 1.3.8.7, 1.3.8.8, 1.3.8.9). Catalysed by acyl-CoA oxidase: ACOX1 (125086641), ACOX3 (125093501); acyl-CoA dehydrogenase: ACADM (125098234), 125105476; long-chain-acyl-CoA dehydrogenase: ACADL (125095200); very long chain acyl-CoA dehydrogenase: ACADVL (125087809).
Step 2: trans-Hexadec-2-enoyl-CoA <=> (S)-3-Hydroxyhexadecanoyl-CoA. (S)-3-Hydroxyhexadecanoyl-CoA <=> trans-Hexadec-2-enoyl-CoA + H2O (R04738, EC 4.2.1.17). Catalysed by enoyl-CoA hydratase: ECHS1 (125084596); enoyl-CoA hydratase / 3-hydroxyacyl-CoA dehydrogenase / 3,2-trans-enoyl-CoA isomerase: EHHADH (125101702); enoyl-CoA hydratase / long-chain 3-hydroxyacyl-CoA dehydrogenase: HADHA (125108850).
Step 3: (S)-3-Hydroxyhexadecanoyl-CoA <=> 3-Oxopalmitoyl-CoA. (S)-3-Hydroxyhexadecanoyl-CoA + NAD+ <=> 3-Oxopalmitoyl-CoA + NADH + H+ (R04737, EC 1.1.1.211, 1.1.1.35). Catalysed by 3-hydroxyacyl-CoA dehydrogenase: HADH (125093262); enoyl-CoA hydratase / 3-hydroxyacyl-CoA dehydrogenase / 3,2-trans-enoyl-CoA isomerase: EHHADH; enoyl-CoA hydratase / long-chain 3-hydroxyacyl-CoA dehydrogenase: HADHA.
Step 4: 3-Oxopalmitoyl-CoA <=> Tetradecanoyl-CoA + Acetyl-CoA. Tetradecanoyl-CoA + Acetyl-CoA <=> CoA + 3-Oxopalmitoyl-CoA (R03991, EC 2.3.1.16). Catalysed by acetyl-CoA acyltransferase 2: ACAA2 (125081701); acetyl-CoA acyltransferase: HADHB (125108851); acetyl-CoA acyltransferase 1: ACAA1 (125106501).
Step 5: Tetradecanoyl-CoA => trans-Tetradec-2-enoyl-CoA. Tetradecanoyl-CoA + FAD <=> trans-Tetradec-2-enoyl-CoA + FADH2 (R03990, EC 1.3.3.6, 1.3.8.7, 1.3.8.8, 1.3.8.9). Catalysed by acyl-CoA oxidase: ACOX1, ACOX3; acyl-CoA dehydrogenase: ACADM, 125105476; long-chain-acyl-CoA dehydrogenase: ACADL; very long chain acyl-CoA dehydrogenase: ACADVL.
Step 6: trans-Tetradec-2-enoyl-CoA <=> (S)-3-Hydroxytetradecanoyl-CoA. (S)-3-Hydroxytetradecanoyl-CoA <=> trans-Tetradec-2-enoyl-CoA + H2O (R04740, EC 4.2.1.17). Catalysed by enoyl-CoA hydratase: ECHS1; enoyl-CoA hydratase / 3-hydroxyacyl-CoA dehydrogenase / 3,2-trans-enoyl-CoA isomerase: EHHADH; enoyl-CoA hydratase / long-chain 3-hydroxyacyl-CoA dehydrogenase: HADHA.
Step 7: (S)-3-Hydroxytetradecanoyl-CoA <=> 3-Oxotetradecanoyl-CoA. (S)-3-Hydroxytetradecanoyl-CoA + NAD+ <=> 3-Oxotetradecanoyl-CoA + NADH (R04739, EC 1.1.1.211, 1.1.1.35). Catalysed by 3-hydroxyacyl-CoA dehydrogenase: HADH; enoyl-CoA hydratase / 3-hydroxyacyl-CoA dehydrogenase / 3,2-trans-enoyl-CoA isomerase: EHHADH; enoyl-CoA hydratase / long-chain 3-hydroxyacyl-CoA dehydrogenase: HADHA.
Step 8: 3-Oxotetradecanoyl-CoA <=> Lauroyl-CoA + Acetyl-CoA. Lauroyl-CoA + Acetyl-CoA <=> CoA + 3-Oxotetradecanoyl-CoA (R03858, EC 2.3.1.16). Catalysed by acetyl-CoA acyltransferase 2: ACAA2; acetyl-CoA acyltransferase: HADHB; acetyl-CoA acyltransferase 1: ACAA1.
Step 9: Lauroyl-CoA => 2-trans-Dodecenoyl-CoA. Lauroyl-CoA + FAD <=> 2-trans-Dodecenoyl-CoA + FADH2 (R03857, EC 1.3.3.6, 1.3.8.7, 1.3.8.8). Catalysed by acyl-CoA oxidase: ACOX1, ACOX3; acyl-CoA dehydrogenase: ACADM, 125105476; long-chain-acyl-CoA dehydrogenase: ACADL.
Step 10: 2-trans-Dodecenoyl-CoA <=> (S)-3-Hydroxydodecanoyl-CoA. (S)-3-Hydroxydodecanoyl-CoA <=> 2-trans-Dodecenoyl-CoA + H2O (R04170, EC 4.2.1.17). Catalysed by enoyl-CoA hydratase: ECHS1; enoyl-CoA hydratase / 3-hydroxyacyl-CoA dehydrogenase / 3,2-trans-enoyl-CoA isomerase: EHHADH; enoyl-CoA hydratase / long-chain 3-hydroxyacyl-CoA dehydrogenase: HADHA.
Step 11: (S)-3-Hydroxydodecanoyl-CoA <=> 3-Oxododecanoyl-CoA. (S)-3-Hydroxydodecanoyl-CoA + NAD+ <=> 3-Oxododecanoyl-CoA + NADH + H+ (R04741, EC 1.1.1.211, 1.1.1.35). Catalysed by 3-hydroxyacyl-CoA dehydrogenase: HADH; enoyl-CoA hydratase / 3-hydroxyacyl-CoA dehydrogenase / 3,2-trans-enoyl-CoA isomerase: EHHADH; enoyl-CoA hydratase / long-chain 3-hydroxyacyl-CoA dehydrogenase: HADHA.
Step 12: 3-Oxododecanoyl-CoA <=> Decanoyl-CoA + Acetyl-CoA. Decanoyl-CoA + Acetyl-CoA <=> CoA + 3-Oxododecanoyl-CoA (R04742, EC 2.3.1.16). Catalysed by acetyl-CoA acyltransferase 2: ACAA2; acetyl-CoA acyltransferase: HADHB; acetyl-CoA acyltransferase 1: ACAA1.
Step 13: Decanoyl-CoA => trans-Dec-2-enoyl-CoA. Decanoyl-CoA + FAD <=> trans-Dec-2-enoyl-CoA + FADH2 (R04754, EC 1.3.3.6, 1.3.8.7, 1.3.8.8). Catalysed by acyl-CoA oxidase: ACOX1, ACOX3; acyl-CoA dehydrogenase: ACADM, 125105476; long-chain-acyl-CoA dehydrogenase: ACADL.
Step 14: trans-Dec-2-enoyl-CoA <=> (S)-Hydroxydecanoyl-CoA. (S)-Hydroxydecanoyl-CoA <=> trans-Dec-2-enoyl-CoA + H2O (R04744, EC 4.2.1.17). Catalysed by enoyl-CoA hydratase: ECHS1; enoyl-CoA hydratase / 3-hydroxyacyl-CoA dehydrogenase / 3,2-trans-enoyl-CoA isomerase: EHHADH; enoyl-CoA hydratase / long-chain 3-hydroxyacyl-CoA dehydrogenase: HADHA.
Step 15: (S)-Hydroxydecanoyl-CoA <=> 3-Oxodecanoyl-CoA. (S)-Hydroxydecanoyl-CoA + NAD+ <=> 3-Oxodecanoyl-CoA + NADH + H+ (R04743, EC 1.1.1.211, 1.1.1.35). Catalysed by 3-hydroxyacyl-CoA dehydrogenase: HADH; enoyl-CoA hydratase / 3-hydroxyacyl-CoA dehydrogenase / 3,2-trans-enoyl-CoA isomerase: EHHADH; enoyl-CoA hydratase / long-chain 3-hydroxyacyl-CoA dehydrogenase: HADHA.
Step 16: 3-Oxodecanoyl-CoA <=> Octanoyl-CoA + Acetyl-CoA. Octanoyl-CoA + Acetyl-CoA <=> CoA + 3-Oxodecanoyl-CoA (R03778, EC 2.3.1.16). Catalysed by acetyl-CoA acyltransferase 2: ACAA2; acetyl-CoA acyltransferase: HADHB; acetyl-CoA acyltransferase 1: ACAA1.
Step 17: Octanoyl-CoA => trans-Oct-2-enoyl-CoA. Octanoyl-CoA + FAD <=> trans-Oct-2-enoyl-CoA + FADH2 (R03777, EC 1.3.3.6, 1.3.8.7, 1.3.8.8). Catalysed by acyl-CoA oxidase: ACOX1, ACOX3; acyl-CoA dehydrogenase: ACADM, 125105476; long-chain-acyl-CoA dehydrogenase: ACADL.
Step 18: trans-Oct-2-enoyl-CoA <=> (S)-3-Hydroxyoctanoyl-CoA. (S)-3-Hydroxyoctanoyl-CoA <=> trans-Oct-2-enoyl-CoA + H2O (R04746, EC 4.2.1.17). Catalysed by enoyl-CoA hydratase: ECHS1; enoyl-CoA hydratase / 3-hydroxyacyl-CoA dehydrogenase / 3,2-trans-enoyl-CoA isomerase: EHHADH; enoyl-CoA hydratase / long-chain 3-hydroxyacyl-CoA dehydrogenase: HADHA.
Step 19: (S)-3-Hydroxyoctanoyl-CoA <=> 3-Oxooctanoyl-CoA. (S)-3-Hydroxyoctanoyl-CoA + NAD+ <=> 3-Oxooctanoyl-CoA + NADH + H+ (R04745, EC 1.1.1.211, 1.1.1.35). Catalysed by 3-hydroxyacyl-CoA dehydrogenase: HADH; enoyl-CoA hydratase / 3-hydroxyacyl-CoA dehydrogenase / 3,2-trans-enoyl-CoA isomerase: EHHADH; enoyl-CoA hydratase / long-chain 3-hydroxyacyl-CoA dehydrogenase: HADHA.
Step 20: 3-Oxooctanoyl-CoA <=> Hexanoyl-CoA + Acetyl-CoA. Hexanoyl-CoA + Acetyl-CoA <=> CoA + 3-Oxooctanoyl-CoA (R04747, EC 2.3.1.16). Catalysed by acetyl-CoA acyltransferase 2: ACAA2; acetyl-CoA acyltransferase: HADHB; acetyl-CoA acyltransferase 1: ACAA1.
Step 21: Hexanoyl-CoA => trans-Hex-2-enoyl-CoA. Hexanoyl-CoA + FAD <=> trans-Hex-2-enoyl-CoA + FADH2 (R04751, EC 1.3.3.6, 1.3.8.1, 1.3.8.5, 1.3.8.7, 1.3.8.8). Catalysed by acyl-CoA oxidase: ACOX1, ACOX3; butyryl-CoA dehydrogenase: ACADS (125082385); acyl-CoA dehydrogenase: ACADM, 125105476; long-chain-acyl-CoA dehydrogenase: ACADL; short-chain 2-methylacyl-CoA dehydrogenase: ACADSB (125084472).
Step 22: trans-Hex-2-enoyl-CoA <=> (S)-Hydroxyhexanoyl-CoA. (S)-Hydroxyhexanoyl-CoA <=> trans-Hex-2-enoyl-CoA + H2O (R04749, EC 4.2.1.17). Catalysed by enoyl-CoA hydratase: ECHS1; enoyl-CoA hydratase / 3-hydroxyacyl-CoA dehydrogenase / 3,2-trans-enoyl-CoA isomerase: EHHADH; enoyl-CoA hydratase / long-chain 3-hydroxyacyl-CoA dehydrogenase: HADHA.
Step 23: (S)-Hydroxyhexanoyl-CoA <=> 3-Oxohexanoyl-CoA. (S)-Hydroxyhexanoyl-CoA + NAD+ <=> 3-Oxohexanoyl-CoA + NADH + H+ (R04748, EC 1.1.1.211, 1.1.1.35). Catalysed by 3-hydroxyacyl-CoA dehydrogenase: HADH; enoyl-CoA hydratase / 3-hydroxyacyl-CoA dehydrogenase / 3,2-trans-enoyl-CoA isomerase: EHHADH; enoyl-CoA hydratase / long-chain 3-hydroxyacyl-CoA dehydrogenase: HADHA.
